One subsystem of AGORA2 Pseudomonas fragi A22, a genome-scale metabolic model of Pseudomonas fragi A22, version 2.01: 9 reactions and 10 genes.
Reactions are grouped by the subsystem they have in other AGORA2 strains.

reaction | equation | compartment | EC | gene rule | PMID
D-Fructose 1-Phosphate D-Glyceraldehyde-3-Phosphate-Lyase | D-Fructose 1-phosphate <=> Dihydroxyacetone phosphate + D-Glyceraldehyde | cytoplasm | 4.1.2.13 | O5G_RS0114880 | -
Mannose-1-Phosphate Guanylyltransferase (GDP) | GDP + H+ + D-Mannose 1-phosphate => GDP-alpha-D-mannose(2-) + phosphate | cytoplasm | 2.7.7.22 | O5G_RS0116805 or O5G_RS0107010 | -
GDP-D-mannose:NAD+ 6-oxidoreductase | GDP-alpha-D-mannose(2-) + H2O + 2 NAD+ <=> GDP-D-mannuronate + 3 H+ + 2 NADH | cytoplasm | 1.1.1.132 | O5G_RS0106955 | -
D-mannitol dehydrogenase | D-Mannitol + NAD+ <=> D-Fructose + H+ + NADH | cytoplasm | 1.1.1.67, 1.1.1.11 | O5G_RS0113370 | -
Hexokinase (D-Fructose:ATP) | ATP + D-Fructose => ADP + D-Fructose 6-phosphate + H+ | cytoplasm | 2.7.1.1, 2.7.1.4 | O5G_RS0113380 | -
Mannose-6-Phosphate Isomerase | D-Mannose 6-phosphate <=> D-Fructose 6-phosphate | cytoplasm | 5.3.1.8 | O5G_RS0116805 or O5G_RS0109820 or O5G_RS0107010 | -
sorbitol-6-phosphate dehydrogenase | NAD+ + D-Sorbitol 6-phosphate <=> D-Fructose 6-phosphate + H+ + NADH | cytoplasm | 1.1.1.140 | O5G_RS0113470 | -
Phosphomannomutase | D-Mannose 1-phosphate <=> D-Mannose 6-phosphate | cytoplasm | 5.4.2.8 | O5G_RS0115915 | -
D-Sorbitol Dehydrogenase (D-Fructose Producing) | NAD+ + D-glucitol => D-Fructose + H+ + NADH | cytoplasm | 1.1.1.14, 1.1.1.15 | O5G_RS0102045 | -

Genes: O5G_RS0106955, O5G_RS0114880, O5G_RS0113380, O5G_RS0116805, O5G_RS0107010, O5G_RS0109820, O5G_RS0113370, O5G_RS0115915, O5G_RS0102045, O5G_RS0113470

Subsystem: Fructose and mannose metabolism